ecoli_k12-draft (kshitijtandon/fisabio-gapseq-workshop): long-chain fatty acid activation
Organism: an organism or community that the file does not name
33 reactions and 2 genes.

1. Butanoate:CoA ligase (AMP-forming), EC 6.2.1.2, 6.2.1.3
   ATP + CoA + Butyrate → PPi + H+ + AMP + Butyryl-CoA  (cytosol)
   Genes: NP_414579.4 or NP_416319.1

2. Palmitate:CoA ligase (AMP-forming), EC 6.2.1.2, 6.2.1.3
   ATP + CoA + Palmitate → PPi + H+ + AMP + Palmitoyl-CoA  (cytosol)
   Genes: NP_414579.4 or NP_416319.1

3. FACOAL140(ISO), EC 6.2.1.2, 6.2.1.3
   ATP + CoA + fa1 → PPi + AMP + fa1coa  (cytosol)
   Genes: NP_414579.4 or NP_416319.1

4. FACOAL150(anteiso), EC 6.2.1.2, 6.2.1.3
   ATP + CoA + fa4 → PPi + AMP + fa4coa  (cytosol)
   Genes: NP_414579.4 or NP_416319.1

5. FACOAL150(ISO), EC 6.2.1.2, 6.2.1.3
   ATP + CoA + fa3 → PPi + AMP + fa3coa  (cytosol)
   Genes: NP_414579.4 or NP_416319.1

6. FACOAL160(ISO), EC 6.2.1.2, 6.2.1.3
   ATP + CoA + fa6 → PPi + AMP + fa6coa  (cytosol)
   Genes: NP_414579.4 or NP_416319.1

7. FACOAL170(anteiso), EC 6.2.1.2, 6.2.1.3
   ATP + CoA + fa12 → PPi + AMP + fa12coa  (cytosol)
   Genes: NP_414579.4 or NP_416319.1

8. FACOAL170(ISO), EC 6.2.1.2, 6.2.1.3
   ATP + CoA + fa11 → PPi + AMP + fa11coa  (cytosol)
   Genes: NP_414579.4 or NP_416319.1

9. acyl-coenzyme A ligase, EC 6.2.1.2, 6.2.1.3
   ATP + CoA + Myristic acid → PPi + H+ + AMP + Myristoyl-CoA  (cytosol)
   Genes: NP_414579.4 or NP_416319.1

10. fatty-acid-CoA ligase (decanoate transport via vectoral Co-A coupling), EC 6.2.1.2, 6.2.1.3
   ATP [cytosol] + CoA [cytosol] + H+ [extracellular space] + Decanoate [extracellular space] → PPi [cytosol] + 2 H+ [cytosol] + AMP [cytosol] + Decanoyl-CoA [cytosol]
   Genes: NP_414579.4 or NP_416319.1

11. fatty-acid-CoA ligase (dodecanoate transport via vectoral Co-A coupling), EC 6.2.1.2, 6.2.1.3
   ATP [cytosol] + CoA [cytosol] + H+ [extracellular space] + ddca [extracellular space] → PPi [cytosol] + 2 H+ [cytosol] + AMP [cytosol] + Lauroyl-CoA [cytosol]
   Genes: NP_414579.4 or NP_416319.1

12. fatty-acid-CoA ligase (tetradecanoate transport via vectoral Co-A coupling), EC 6.2.1.2, 6.2.1.3
   ATP [cytosol] + CoA [cytosol] + H+ [extracellular space] + Myristic acid [extracellular space] → PPi [cytosol] + 2 H+ [cytosol] + AMP [cytosol] + Myristoyl-CoA [cytosol]
   Genes: NP_414579.4 or NP_416319.1

13. fatty-acid-CoA ligase (tetradecenoate transport via vectoral Co-A coupling), EC 6.2.1.2, 6.2.1.3
   ATP [cytosol] + CoA [cytosol] + H+ [extracellular space] + tetradecenoate [extracellular space] → PPi [cytosol] + H+ [cytosol] + AMP [cytosol] + Tetradecenoyl-CoA [cytosol]
   Genes: NP_414579.4 or NP_416319.1

14. fatty-acid-CoA ligase (hexadecanoate transport via vectoral Co-A coupling), EC 6.2.1.2, 6.2.1.3
   ATP [cytosol] + CoA [cytosol] + H+ [extracellular space] + Palmitate [extracellular space] → PPi [cytosol] + 2 H+ [cytosol] + AMP [cytosol] + Palmitoyl-CoA [cytosol]
   Genes: NP_414579.4 or NP_416319.1

15. fatty-acid-CoA ligase (hexadecenoate transport via vectoral Co-A coupling), EC 6.2.1.2, 6.2.1.3
   ATP [cytosol] + CoA [cytosol] + H+ [extracellular space] + hexadecenoate [extracellular space] → PPi [cytosol] + H+ [cytosol] + AMP [cytosol] + Hexadecenoyl-CoA [cytosol]
   Genes: NP_414579.4 or NP_416319.1

16. fatty-acid-CoA ligase (octadecanoate transport via vectoral Co-A coupling), EC 6.2.1.2, 6.2.1.3
   ATP [cytosol] + CoA [cytosol] + H+ [extracellular space] + ocdca [extracellular space] → PPi [cytosol] + 2 H+ [cytosol] + AMP [cytosol] + strcoa [cytosol]
   Genes: NP_414579.4 or NP_416319.1

17. fatty-acid-CoA ligase (octadecenoate transport via vectoral Co-A coupling), EC 6.2.1.2, 6.2.1.3
   ATP [cytosol] + CoA [cytosol] + H+ [extracellular space] + octadecenoate [extracellular space] → PPi [cytosol] + H+ [cytosol] + AMP [cytosol] + Octadecenoyl-CoA [cytosol]
   Genes: NP_414579.4 or NP_416319.1

18. fatty-acid-CoA ligase (hexanoate transport via vectoral Co-A coupling), EC 6.2.1.2, 6.2.1.3
   ATP [cytosol] + CoA [cytosol] + H+ [extracellular space] + Hexanoate [extracellular space] → PPi [cytosol] + 2 H+ [cytosol] + AMP [cytosol] + Hexanoyl-CoA [cytosol]
   Genes: NP_414579.4 or NP_416319.1

19. fatty-acid-CoA ligase (octanoate transport via vectoral Co-A coupling), EC 6.2.1.2, 6.2.1.3
   ATP [cytosol] + CoA [cytosol] + H+ [extracellular space] + octanoate [extracellular space] → PPi [cytosol] + 2 H+ [cytosol] + AMP [cytosol] + Octanoyl-CoA [cytosol]
   Genes: NP_414579.4 or NP_416319.1

20. octanoyl-CoA ligase, EC 6.2.1.2, 6.2.1.3
   ATP + CoA + octanoate → PPi + H+ + AMP + Octanoyl-CoA  (cytosol)
   Genes: NP_414579.4 or NP_416319.1

21. fatty-acid--CoA ligase (octadecynoate), EC 6.2.1.2, 6.2.1.3
   ATP + CoA + octadecynoate → PPi + AMP + Octadecynoyl-CoA  (cytosol)
   Genes: NP_414579.4 or NP_416319.1

22. acyl-coenzyme A ligase, EC 6.2.1.2, 6.2.1.3
   ATP + CoA + ocdca → PPi + H+ + AMP + strcoa  (cytosol)
   Genes: NP_414579.4 or NP_416319.1

23. acyl-coenzyme A ligase, EC 6.2.1.2, 6.2.1.3
   ATP + CoA + ddca → PPi + H+ + AMP + Lauroyl-CoA  (cytosol)
   Genes: NP_414579.4 or NP_416319.1

24. fatty-acid--CoA ligase (decanoate), peroxisomal, EC 6.2.1.2, 6.2.1.3
   ATP + CoA + Decanoate → PPi + H+ + AMP + Decanoyl-CoA  (cytosol)
   Genes: NP_414579.4 or NP_416319.1

25. fatty-acid--CoA ligase (Iso-C16:1), EC 6.2.1.2, 6.2.1.3
   ATP + CoA + Fatty acid (Iso-C16:1) ⇌ PPi + H+ + AMP + Iso-C16:1 CoA  (cytosol)
   Genes: NP_414579.4 or NP_416319.1

26. fatty-acid--CoA ligase (anteiso-C17:1), EC 6.2.1.2, 6.2.1.3
   ATP + CoA + Fatty acid (Anteiso-C17:1) ⇌ PPi + H+ + AMP + Anteiso-C17:1 CoA  (cytosol)
   Genes: NP_414579.4 or NP_416319.1

27. fatty-acid--CoA ligase (Iso-C17:1), EC 6.2.1.2, 6.2.1.3
   ATP + CoA + Fatty acid (Iso-C17:1) ⇌ PPi + H+ + AMP + Iso-C17:1 CoA  (cytosol)
   Genes: NP_414579.4 or NP_416319.1

28. fatty-acid--CoA ligase (Iso-C14:0), EC 6.2.1.2, 6.2.1.3
   ATP + CoA + fa1 → PPi + AMP + Iso-C14:0 CoA  (cytosol)
   Genes: NP_414579.4 or NP_416319.1

29. fatty-acid--CoA ligase (anteiso-C15:0), EC 6.2.1.2, 6.2.1.3
   ATP + CoA + fa4 → PPi + AMP + Anteiso-C15:0 CoA  (cytosol)
   Genes: NP_414579.4 or NP_416319.1

30. fatty-acid--CoA ligase (Iso-C15:0), EC 6.2.1.2, 6.2.1.3
   ATP + CoA + fa3 → PPi + AMP + Iso-C15:0 CoA  (cytosol)
   Genes: NP_414579.4 or NP_416319.1

31. fatty-acid--CoA ligase (Iso-C16:0), EC 6.2.1.2, 6.2.1.3
   ATP + CoA + fa6 → PPi + AMP + Iso-C16:0 CoA  (cytosol)
   Genes: NP_414579.4 or NP_416319.1

32. fatty-acid--CoA ligase (Iso-C17:0), EC 6.2.1.2, 6.2.1.3
   ATP + CoA + fa11 → PPi + AMP + Iso-C17:0 CoA  (cytosol)
   Genes: NP_414579.4 or NP_416319.1

33. acyl coa transferase (c18:1(c9)), EC 6.2.1.2, 6.2.1.3
   ATP + CoA + Oleate → PPi + H+ + AMP + cis-octadec-9-enoyl-coa  (cytosol)
   Genes: NP_414579.4 or NP_416319.1